One subsystem of SRR9206025.asm1 (Gibbons-Lab/2021_microbiome_course_data), a genome-scale metabolic model of an organism or community that the file does not name: 5 reactions and 5 genes.
The model file names no subsystems; reactions are grouped by the subsystem or pathway that their identifiers have in BiGG, VMH, KEGG or MetaCyc, so a group may be only a fragment of its pathway.

reaction | equation | compartment | EC | gene rule | PMID
Malic enzyme (NAD) | L-Malate + NAD+ -> CO2 + NADH + Pyruvate | cytosol | 1.1.1.38, 1.1.1.39 | k141_114_154 | -
Malic enzyme (NADP) | L-Malate + NADP+ -> CO2 + NADPH + Pyruvate | cytosol | 1.1.1.40 | k141_114_154 | -
Inorganic diphosphatase | H2O + Diphosphate -> H+ + 2 Phosphate | cytosol | 3.6.1.1 | k141_116_62 or k141_33_34 or k141_83_106 | -
Inorganic triphosphatase | H2O + Inorganic triphosphate -> H+ + Phosphate + Diphosphate | cytosol | 3.6.1.25 | k141_116_62 | -
Phosphoenolpyruvate carboxykinase | ATP + Oxaloacetate -> ADP + CO2 + Phosphoenolpyruvate | cytosol | 4.1.1.49 | k141_6_33 | -

Genes: k141_114_154, k141_116_62, k141_33_34, k141_83_106, k141_6_33

Subsystem: Anaplerotic Reactions